Pathway: Glycolysis / Gluconeogenesis - Rhodococcus sp. M8-50
KEGG pathway rhos00010
Organism: Rhodococcus sp. M8-50 (Prokaryotes > Bacteria > Actinomycetota > Rhodococcus)
Genes are placed on KEGG's reference pathway by orthology. The organism may not use every step.
Only part of this genome's gene assignments is listed here.
Class: Metabolism > Carbohydrate metabolism

Gluconeogenesis, oxaloacetate => fructose-6P (module M00003, complete in this genome)
1. Oxaloacetate => Phosphoenolpyruvate. GTP + Oxaloacetate <=> GDP + Phosphoenolpyruvate + CO2 (R00431, EC 4.1.1.32). Catalysed by phosphoenolpyruvate carboxykinase (GTP): QWW67_12665. Alternatively: ITP + Oxaloacetate <=> IDP + Phosphoenolpyruvate + CO2 (R00726, EC 4.1.1.32). Catalysed by phosphoenolpyruvate carboxykinase (GTP): QWW67_12665.
2. Phosphoenolpyruvate <=> 2-Phospho-D-glycerate. 2-Phospho-D-glycerate <=> Phosphoenolpyruvate + H2O (R00658, EC 4.2.1.11). Catalysed by enolase 1/2/3: eno (QWW67_25160).
3. 2-Phospho-D-glycerate <=> 3-Phospho-D-glycerate (R01518, EC 5.4.2.11). Catalysed by 2,3-bisphosphoglycerate-dependent phosphoglycerate mutase: QWW67_09150.
4. 3-Phospho-D-glycerate <=> 3-Phospho-D-glyceroyl phosphate. Reaction R01512.
5. 3-Phospho-D-glyceroyl phosphate <=> D-Glyceraldehyde 3-phosphate. D-Glyceraldehyde 3-phosphate + Orthophosphate + NAD+ <=> 3-Phospho-D-glyceroyl phosphate + NADH + H+ (R01061, EC 1.2.1.12). Catalysed by glyceraldehyde 3-phosphate dehydrogenase (phosphorylating): gap (QWW67_02900), QWW67_17990.
6. D-Glyceraldehyde 3-phosphate <=> Glycerone phosphate (R01015, EC 5.3.1.1). Catalysed by triosephosphate isomerase (TIM): tpiA (QWW67_02910).
7. Glycerone phosphate + D-Glyceraldehyde 3-phosphate <=> D-Fructose 1,6-bisphosphate. D-Fructose 1,6-bisphosphate <=> Glycerone phosphate + D-Glyceraldehyde 3-phosphate (R01068, EC 4.1.2.13). Catalysed by fructose-bisphosphate aldolase, class II: fbaA (QWW67_10290).
8. D-Fructose 1,6-bisphosphate => D-Fructose 6-phosphate. D-Fructose 1,6-bisphosphate + H2O <=> D-Fructose 6-phosphate + Orthophosphate (R00762, EC 3.1.3.11). Catalysed by fructose-1,6-bisphosphatase II: glpX (QWW67_25695).

Glycolysis (Embden-Meyerhof pathway), glucose => pyruvate (module M00001, complete in this genome)
1. alpha-D-Glucose => alpha-D-Glucose 6-phosphate. Reaction R01786 or R02189 or R09085.
2. alpha-D-Glucose 6-phosphate <=> D-Fructose 6-phosphate (R13199, EC 5.3.1.9). Catalysed by glucose-6-phosphate isomerase: pgi (QWW67_15020).
3. D-Fructose 6-phosphate => D-Fructose 1,6-bisphosphate. ATP + D-Fructose 6-phosphate <=> ADP + D-Fructose 1,6-bisphosphate (R00756, EC 2.7.1.11). Catalysed by ATP-dependent phosphofructokinase / diphosphate-dependent phosphofructokinase: QWW67_06145.
4. D-Fructose 1,6-bisphosphate <=> Glycerone phosphate + D-Glyceraldehyde 3-phosphate. Reaction R01068 (fbaA), as in step 7 of module M00003.
5. Glycerone phosphate <=> D-Glyceraldehyde 3-phosphate. Reaction R01015 (tpiA), as in step 6 of module M00003.
6. D-Glyceraldehyde 3-phosphate <=> 3-Phospho-D-glyceroyl phosphate. Reaction R01061 (gap, QWW67_17990), as in step 5 of module M00003.
7. 3-Phospho-D-glyceroyl phosphate <=> 3-Phospho-D-glycerate. Reaction R01512.
8. 3-Phospho-D-glycerate <=> 2-Phospho-D-glycerate. Reaction R01518 (QWW67_09150), as in step 3 of module M00003.
9. 2-Phospho-D-glycerate <=> Phosphoenolpyruvate. Reaction R00658 (eno), as in step 2 of module M00003.
10. Phosphoenolpyruvate => Pyruvate. ATP + Pyruvate <=> ADP + Phosphoenolpyruvate (R00200, EC 2.7.1.40). Catalysed by pyruvate kinase: QWW67_04060, pyk (QWW67_04520).

Pyruvate oxidation, pyruvate => acetyl-CoA (module M00307, complete in this genome)
1. Pyruvate + Thiamin diphosphate => 2-(alpha-Hydroxyethyl)thiamine diphosphate. Pyruvate + Thiamin diphosphate <=> 2-(alpha-Hydroxyethyl)thiamine diphosphate + CO2 (R00014, EC 1.2.4.1). Catalysed by pyruvate dehydrogenase E1 component subunit alpha: pdhA (QWW67_04485).
2. 2-(alpha-Hydroxyethyl)thiamine diphosphate + Enzyme N6-(lipoyl)lysine <=> [Dihydrolipoyllysine-residue acetyltransferase] S-acetyldihydrolipoyllysine + Thiamin diphosphate (R03270, EC 1.2.4.1). Catalysed by pyruvate dehydrogenase E1 component subunit alpha: pdhA.
3. [Dihydrolipoyllysine-residue acetyltransferase] S-acetyldihydrolipoyllysine <=> Acetyl-CoA + Enzyme N6-(dihydrolipoyl)lysine. Reaction R02569.
Alternative to steps 1-3: Pyruvate => Acetyl-CoA. Pyruvate + CoA + NAD+ <=> Acetyl-CoA + CO2 + NADH + H+ (R00209, EC 1.2.1.104). Catalysed by pyruvate dehydrogenase E1 component subunit alpha: pdhA; dihydrolipoyl dehydrogenase: lpdA (QWW67_09635), lpdA (QWW67_12280). Alternatively: 2 Reduced ferredoxin + Acetyl-CoA + CO2 + 2 H+ <=> 2 Oxidized ferredoxin + Pyruvate + CoA (R01196, EC 1.2.7.1). Catalysed by pyruvate-ferredoxin/flavodoxin oxidoreductase: nifJ (QWW67_14060). Alternatively: Pyruvate + CoA + Oxidized flavodoxin <=> Acetyl-CoA + CO2 + Reduced flavodoxin (R10866, EC 1.2.8.1). Catalysed by pyruvate-ferredoxin/flavodoxin oxidoreductase: nifJ.
4. Enzyme N6-(dihydrolipoyl)lysine <=> Enzyme N6-(lipoyl)lysine. Enzyme N6-(dihydrolipoyl)lysine + NAD+ <=> Enzyme N6-(lipoyl)lysine + NADH + H+ (R07618, EC 1.8.1.4). Catalysed by dihydrolipoyl dehydrogenase: lpdA.

Further reactions
alpha-D-Glucose 6-phosphate <=> beta-D-Glucose 6-phosphate (R02739, EC 5.3.1.9). Catalysed by glucose-6-phosphate isomerase: pgi.
alpha-D-Glucose 6-phosphate <=> beta-D-Fructose 6-phosphate (R02740, EC 5.3.1.9). Catalysed by glucose-6-phosphate isomerase: pgi.
D-Fructose 6-phosphate <=> D-Fructose 1,6-bisphosphate. Diphosphate + D-Fructose 6-phosphate <=> Orthophosphate + D-Fructose 1,6-bisphosphate (R00764, EC 2.7.1.90). Catalysed by ATP-dependent phosphofructokinase / diphosphate-dependent phosphofructokinase: QWW67_06145.
Acetate => Acetyl-CoA. ATP + Acetate + CoA <=> AMP + Diphosphate + Acetyl-CoA (R00235, EC 6.2.1.1). Catalysed by acetyl-CoA synthetase: QWW67_01305.
Acetaldehyde <=> Acetate. Acetaldehyde + NAD+ + H2O <=> Acetate + NADH + H+ (R00710, EC 1.2.1.3). Catalysed by aldehyde dehydrogenase (NAD+): QWW67_15050.
Acetaldehyde <=> Acetate. Acetaldehyde + NADP+ + H2O <=> Acetate + NADPH + H+ (R00711, EC 1.2.1.-). Catalysed by aldehyde dehydrogenase: QWW67_08190.
Ethanol <=> Acetaldehyde. Ethanol + NAD+ <=> Acetaldehyde + NADH + H+ (R00754, EC 1.1.1.1). Catalysed by acetaldehyde dehydrogenase / alcohol dehydrogenase: adhE (QWW67_03850); alcohol dehydrogenase, propanol-preferring: QWW67_23295.
D-Glucose 1-phosphate <=> alpha-D-Glucose 6-phosphate (R00959, EC 5.4.2.2). Catalysed by phosphoglucomutase: pgm (QWW67_06520).

Modules complete in this genome
Glycolysis, core module involving three-carbon compounds (M00002)
Gluconeogenesis, oxaloacetate => fructose-6P (M00003)
Glycolysis (Embden-Meyerhof pathway), glucose => pyruvate (M00001)
Pyruvate oxidation, pyruvate => acetyl-CoA (M00307)
